Cardiolipin Biosynthesis CL(12:0/12:0/18:0/28:1(9Z)) (PW006018)

Organism: Saccharomyces cerevisiae S288C
Source: YMDB

Reactions of these enzymes among the pathway's metabolites
1. PA(12:0/12:0) + Hydrogen Ion + Cytidine triphosphate => Pyrophosphate + CDP-DG(12:0/12:0); enzyme: Phosphatidate cytidylyltransferase (CDS1), Phosphatidate cytidylyltransferase, mitochondrial (TAM41)
2. CDP-DG(12:0/12:0) + Glycerol 3-phosphate => PGP(12:0/12:0) + Hydrogen Ion + Cytidine monophosphate; enzyme: CDP-diacylglycerol--glycerol-3-phosphate 3-phosphatidyltransferase (PGS1)
3. PGP(12:0/12:0) + Water => Phosphate + PG(12:0/12:0); enzyme: Phosphatidylglycerophosphatase GEP4, mitochondrial (GEP4)
4. PG(12:0/12:0) + CDP-DG(18:0/28:1(9Z)) => Cytidine monophosphate + Hydrogen Ion + CL(12:0/12:0/18:0/28:1(9Z)); enzyme: Cardiolipin synthase (CRD1)
5. CL(12:0/12:0/18:0/28:1(9Z)) => 1-MLCL(0:0/12:0/12:0/18:0); enzyme: Cld1p (N1P9W4)
6. 2-MLCL(12:0/12:0/18:0/0:0) => CL(12:0/12:0/18:0/28:1(9Z)); enzyme: Taz1p (N1NWI7)

Proteins
Probable 1-acyl-sn-glycerol-3-phosphate acyltransferase (SLC1, YDL052C, P33333); Glycerol-3-phosphate O-acyltransferase 1 (GPT1, YBL011W, P32784); Glycerol-3-phosphate O-acyltransferase 2 (GPT2, YKR067W, P36148); Lysophospholipid acyltransferase (ALE1, YOR175C, Q08548); CDP-diacylglycerol--glycerol-3-phosphate 3-phosphatidyltransferase (PGS1, YCL004W, P25578); Phosphatidate cytidylyltransferase (CDS1, YBR029C, P38221); Cardiolipin synthase (CRD1, YDL142C, Q07560); Lipase 5 (TGL5, YOR081C, Q12043); Lipase 4 (TGL4, YKR089C, P36165); Phosphatidylglycerophosphatase GEP4, mitochondrial (GEP4, YHR100C, P38812); Taz1p (N1NWI7); Cld1p (N1P9W4); Mitochondrial distribution and morphology protein 35 (MDM35, YKL053C-A, O60200); Mitochondrial distribution and morphology protein 10 (MDM10, YAL010C, P18409); Maintenance of mitochondrial morphology protein 1 (MMM1, YLL006W, P41800); Mitochondrial distribution and morphology protein 34 (MDM34, YGL219C, P53083); Phosphatidate cytidylyltransferase, mitochondrial (TAM41, YGR046W, P53230); Protein UPS1, mitochondrial (UPS1, YLR193C, Q05776); Lysophosphatidic acid:oleoyl-CoA acyltransferase 1 (LOA1, YPR139C, Q06508); Mitochondrial distribution and morphology protein 12 (MDM12, YOL009C, Q92328)

Metabolites
Coenzyme A; Glycerol 3-phosphate; Pyrophosphate; LPA(16:0/0:0); Cytidine triphosphate; Palmityl-CoA; Dihydroxyacetone phosphate; Cytidine monophosphate; NADPH; NADP; hexadec-2-enoyl-CoA; palmitoyl-CoA; hydron; water; phosphate; PA(16:0/16:1(9Z)); CL(12:0/12:0/18:0/28:1(9Z)); 1-MLCL(0:0/12:0/12:0/18:0); 2-MLCL(12:0/12:0/18:0/0:0); CDP-DG(12:0/12:0); CDP-DG(18:0/28:1(9Z)); PA(12:0/12:0); PG(12:0/12:0); Glycerone phosphate; PGP(12:0/12:0)